Phenylalanine metabolism in Bifidobacterium psychraerophilum
Subsystem of 218140.0 (lanl/friendlyNets), a genome-scale metabolic model of Bifidobacterium psychraerophilum. It holds 3 reactions and 9 genes.
The model file names no subsystems; reactions are grouped by the subsystem or pathway that their identifiers have in BiGG, VMH, KEGG or MetaCyc, so a group may be only a fragment of its pathway.

1. 2-phenylacetamide amidohydrolase, EC 3.5.1.4
   2-Phenylacetamide + H2O + H+ <-> PACT + NH3  (cytosol)
   Genes: KFI82252.1

2. acetaldehyde:NAD+ oxidoreductase (CoA-acetylating), EC 1.2.1.10
   Acetaldehyde + NAD + CoA <-> NADH + Acetyl-CoA + H+  (cytosol)
   Genes: KFI83217.1 or KFI83216.1 or KFI82163.1 or KFI83217.1 or KFI83216.1 or KFI82163.1

3. L-Phenylalanine:2-oxoglutarate aminotransferase, EC 2.6.1.1, 2.6.1.5, 2.6.1.57
   2-Oxoglutarate + L-Phenylalanine <-> L-Glutamate + Phenylpyruvate  (cytosol)
   Genes: (KFI82143.1 and KFI81555.1) or KFI82422.1 or KFI82080.1 or KFI81673.1